One subsystem of Path2Models BMID000000141237, a genome-scale metabolic model of Streptococcus gordonii str. Challis substr. CH1: 1 reaction and 2 genes.
The model assigns no subsystems; reactions are grouped by the KEGG pathway of their KEGG reaction, so a group may be only a fragment of its pathway. Arrows are two-way because the pipeline did not curate directions.

1. R07671, EC 2.7.1.69
   ascorbate + Protein N(pi)-phospho-L-histidine <=> Protein histidine + L-ascorbate-6-phosphate  (intracellular)
   Genes: SGO_0422 or SGO_0423
   KEGG R07671

Genes: SGO_0422, SGO_0423

Subsystem: Ascorbate and aldarate metabolism